Valine, leucine, and isoleucine metabolism in Bacillus cereus ISP2954
Subsystem of AGORA2 Bacillus cereus ISP2954, a genome-scale metabolic model of Bacillus cereus ISP2954, version 2.01. It holds 46 reactions and 62 genes.

reaction | equation | compartment | EC | gene rule | PMID
(S)-2-methylbutanoyl-CoA:enzyme N6-(dihydrolipoyl)lysine S-(2-methylbutanoyl)transferase | 2-methylbutanoyl-CoA(4-) + dihydrolipoamide ⇌ S-(2-Methylbutanoyl)-dihydrolipoamide + Coenzyme A | cytosol | 2.3.1.168 | IGU_RS22765 | -
3-methylbutanoyl-CoA:enzyme N6-(dihydrolipoyl)lysine | dihydrolipoamide + Isovaleryl-CoA ⇌ S-(2-Methylbutanoyl)-dihydrolipoamide + Coenzyme A | cytosol | 2.3.1.168 | IGU_RS22765 | -
LPAMMBT2 | 2-Methyl-1-hydroxybutyl-TPP + lipoamide ⇌ S-(2-Methylbutanoyl)-dihydrolipoamide + Thiamine diphosphate | cytosol | 1.2.4.4 | IGU_RS22770 and IGU_RS22775 | -
Branched-chain alpha-keto acid dehydrogenase, E1 component, beta subunit (EC 1.2.4.4) | 3-methyl-2-oxobutanoate + proton + Thiamine diphosphate → 2-Methyl-1-hydroxypropyl-TPP + Carbon dioxide | cytosol | 1.2.4.4 | IGU_RS22775 and IGU_RS22770 | -
LPAMMPT | 2-Methyl-1-hydroxypropyl-TPP + lipoamide ⇌ S-(2-Methylpropanoyl)-dihydrolipoamide + Thiamine diphosphate | cytosol | 1.2.4.4 | IGU_RS22770 and IGU_RS22775 | -
2-methylpropanoyl-coa[c]:enzyme N6-(dihydrolipoyl)lysine | dihydrolipoamide + isobutyryl-CoA(4-) ⇌ S-(2-Methylpropanoyl)-dihydrolipoamide + Coenzyme A | cytosol | 2.3.1.168 | IGU_RS22765 | -
3 methyl 2 oxopentanoate decarboxylase | 3-methyl-2-oxopentanoate + proton + Thiamine diphosphate → 2-Methyl-1-hydroxybutyl-TPP + Carbon dioxide | cytosol | 1.2.4.4 | IGU_RS22770 and IGU_RS22775 | -
4-methyl-2-oxopentanoate decarboxylase | 4-methyl-2-oxopentanoate + proton + Thiamine diphosphate → 3-Methyl-1-hydroxybutyl-TPP + Carbon dioxide | cytosol | 1.2.4.4 | IGU_RS22770 and IGU_RS22775 | -
LPAMMBT | 3-Methyl-1-hydroxybutyl-TPP + lipoamide ⇌ S-(3-Methylbutanoyl)-dihydrolipoamide + Thiamine diphosphate | cytosol | 1.2.4.4 | IGU_RS22770 and IGU_RS22775 | -
(S)-2-Aceto-2-hydroxybutanoate pyruvate-lyase (carboxylating) | 2-Oxobutanoate + Hydroxy ethyl Thiamin diphosphate ⇌ (S)-2-Aceto-2-hydroxybutanoate + Thiamine diphosphate | cytosol | 2.2.1.6 | 1053215.3.1667_6.peg or 1053215.3.1668_7.peg or 1053215.3.2064_6.peg or 1053215.3.2065_8.peg | -
(S)-2-Aceto-2-hydroxybutanoate isomerase | (S)-2-Aceto-2-hydroxybutanoate ⇌ (R)-3-Hydroxy-3-methyl-2-oxopentanoate | cytosol | 1.1.1.86, 5.4.99.3 | (WP_000861139.1 or IGU_RS05575 or IGU_RS07530) or (WP_000861139.1 or IGU_RS05575 or IGU_RS07530) | -
(R)-2,3-Dihydroxy-3-methylpentanoate:NADP+ oxidoreductase | (R)-2,3-Dihydroxy-3-methylpentanoate + Nicotinamide adenine dinucleotide phosphate ⇌ (R)-3-Hydroxy-3-methyl-2-oxopentanoate + proton + Nicotinamide adenine dinucleotide phosphate - reduced | cytosol | 1.1.1.86 | (IGU_RS07530 or IGU_RS05575 or WP_000861139.1) or (IGU_RS05575 or IGU_RS07530 or WP_000861139.1) | -
ketol-acid reductoisomerase (2-Acetolactate) | (S)-2-Aceto-2-hydroxybutanoate + proton + Nicotinamide adenine dinucleotide phosphate - reduced ⇌ (R)-2,3-Dihydroxy-3-methylpentanoate + Nicotinamide adenine dinucleotide phosphate | cytosol | 1.1.1.86 | 1053215.3.1669.peg or 1053215.3.2066.peg | -
Dihydroxy-acid dehydratase (2,3-dihydroxy-3-methylpentanoate) | (R)-2,3-Dihydroxy-3-methylpentanoate → 3-methyl-2-oxopentanoate + Water | cytosol | 4.2.1.9 | 1053215.3.2067.peg | -
Isoleucine Transaminase | 2-Oxoglutarate + L-isoleucine ⇌ 3-methyl-2-oxopentanoate + L-glutamate | cytosol | 2.6.1.42 | 1053215.3.1666_18.peg or 1053215.3.2063_18.peg | -
Leucine Transaminase | 2-Oxoglutarate + L-leucine ⇌ 4-methyl-2-oxopentanoate + L-glutamate | cytosol | 2.6.1.42, 2.6.1.6, 2.6.1.67 | 1053215.3.1666_18.peg or 1053215.3.2063_18.peg | -
Valine Transaminase | 2-Oxoglutarate + L-valine ⇌ 3-methyl-2-oxobutanoate + L-glutamate | cytosol | 2.6.1.42, 2.6.1.6 | 1053215.3.1666_18.peg or 1053215.3.2063_18.peg | -
3-methyl-2-oxobutanoate synthase | 3-Carboxy-3-hydroxy-4-methylpentanoate + Coenzyme A + proton ⇌ 3-methyl-2-oxobutanoate + Acetyl-CoA + Water | cytosol | 2.3.3.13, 4.1.3.12 | 1053215.3.1670.peg | -
Valine dehydrogenase (NAD+) | Water + Nicotinamide adenine dinucleotide + L-valine ⇌ 3-methyl-2-oxobutanoate + proton + Nicotinamide adenine dinucleotide - reduced + Ammonium | cytosol | 1.4.1.23 | 1053215.3.5058.peg | -
pyruvatethiamin diphosphate acetaldehydetransferase | proton + Pyruvate + Thiamine diphosphate → Carbon dioxide + Hydroxy ethyl Thiamin diphosphate | cytosol | 2.2.1.6 | IGU_RS10535 or ((IGU_RS05565 or IGU_RS07520) and (IGU_RS07525 or IGU_RS05570 or WP_000822952.1)) or IGU_RS02460 or (IGU_RS21725 and IGU_RS21720) or (WP_000095831.1 or WP_000813474.1 or WP_000103547.1) or IGU_RS10535 | -
2-Acetolactate pyruvate-lyase (carboxylating) | (S)-2-Acetolactate + Thiamine diphosphate ⇌ Hydroxy ethyl Thiamin diphosphate + Pyruvate | cytosol | 2.2.1.6 | 1053215.3.1667_6.peg or 1053215.3.1668_7.peg or 1053215.3.2064_6.peg or 1053215.3.2065_8.peg | -
acetolactate synthase | proton + 2 Pyruvate → (S)-2-Acetolactate + Carbon dioxide | cytosol | 2.2.1.6 | WP_000103547.1 or WP_000813474.1 or WP_000095831.1 | -
(S)-2-Acetolactate isomerase | (S)-2-Acetolactate ⇌ 2-Oxo-3-hydroxyisovalerate | cytosol | 5.4.99.3, 1.1.1.86 | 1053215.3.1669.peg or 1053215.3.2066.peg | -
ketol-acid reductoisomerase (2,3-dihydroxy-3-methylbutanoate) | (R)-2,3-Dihydroxy-3-methylbutanoate + Nicotinamide adenine dinucleotide phosphate ⇌ 2-Oxo-3-hydroxyisovalerate + proton + Nicotinamide adenine dinucleotide phosphate - reduced | cytosol | 1.1.1.86 | 1053215.3.1669.peg or 1053215.3.2066.peg | -
ketol-acid reductoisomerase (2,3-dihydroxy-3-methylbutanoate) | (R)-2,3-Dihydroxy-3-methylbutanoate + Nicotinamide adenine dinucleotide phosphate ⇌ (S)-2-Acetolactate + proton + Nicotinamide adenine dinucleotide phosphate - reduced | cytosol | 1.1.1.86 | 1053215.3.1669.peg or 1053215.3.2066.peg | -
Lipoamide synthase | S-Acetyldihydrolipoamide + Thiamine diphosphate → Hydroxy ethyl Thiamin diphosphate + lipoamide | cytosol | 1.2.4.1 | IGU_RS21725 and IGU_RS21720 | -
3-hydroxyisobutyryl-CoA hydrolase | (S)-3-Hydroxyisobutyryl-CoA + Water → 3-hydroxy-2-methylpropanoate + Coenzyme A + proton | cytosol | 3.1.2.4 | (WP_000139774.1 or IGU_RS09950) or (IGU_RS09950 or WP_000139774.1) | -
3 hydroxyisobutyrate dehydrogenase | 3-hydroxy-2-methylpropanoate + Nicotinamide adenine dinucleotide → 2-methyl-3-oxopropanoate + proton + Nicotinamide adenine dinucleotide - reduced | cytosol | 1.1.1.31 | (WP_000719411.1 or IGU_RS09935) or (IGU_RS28185 or WP_000486378.1) or (IGU_RS09935 or WP_000719411.1) | -
methylmalonate-semialdehyde dehydrogenase | 2-methyl-3-oxopropanoate + Coenzyme A + Nicotinamide adenine dinucleotide → Carbon dioxide + Nicotinamide adenine dinucleotide - reduced + Propanoyl-CoA | cytosol | 1.2.1.27 | IGU_RS09940 | -
(S)-2-methylbutanoyl-CoA:oxygen 2,3-oxidoreductase | 2 2-methylbutanoyl-CoA(4-) + O2 → 2 2-methylcrotonoyl-CoA(4-) + 2 Water | cytosol | 1.3.8.1 | IGU_RS30005 or IGU_RS18365 or IGU_RS30010 or IGU_RS09930 or IGU_RS28175 or IGU_RS14430 | -
3-Methylbutanoyl-CoA:(acceptor) 2,3-oxidoreductase | Flavin adenine dinucleotide oxidized + Isovaleryl-CoA ⇌ 3-methylbut-2-enoyl-CoA(4-) + Flavin adenine dinucleotide reduced | cytosol | 1.3.8.4 | IGU_RS12120 | -
Methylcrotonyl-CoA carboxylase | 3-methylbut-2-enoyl-CoA(4-) + ATP + Bicarbonate ⇌ trans-3-methylglutaconyl-CoA(5-) + ADP + proton + hydrogenphosphate | cytosol | 6.4.1.4 | IGU_RS12125 and IGU_RS12145 | -
(S)-3-Hydroxy-3-methylglutaryl-CoA hydro-lyase | Hydroxymethylglutaryl-CoA ⇌ trans-3-methylglutaconyl-CoA(5-) + Water | cytosol | 4.2.1.18 | IGU_RS12140 or IGU_RS12140 | -
acyl-CoA dehydrogenase (Isobutiryl-CoA) | 2 isobutyryl-CoA(4-) + O2 → 2 2-Methylprop-2-enoyl-CoA + 2 Water | cytosol | 1.3.8.1 | IGU_RS18365 or IGU_RS14430 or IGU_RS09930 or IGU_RS30010 or IGU_RS28175 or IGU_RS30005 | -
(2S)-alpha-Leucine 2,3-aminomutase | L-leucine ⇌ (3R)-beta-Leucine | cytosol | - | WP_001002073.1 or IGU_RS26300 or WP_000616748.1 | -
dihydroxy-acid dehydratase (2,3-dihydroxy-3-methylbutanoate) | (R)-2,3-Dihydroxy-3-methylbutanoate → 3-methyl-2-oxobutanoate + Water | cytosol | 4.2.1.9 | 1053215.3.2067.peg | -
(2R,3S)-3-methylmalate:NAD+ oxidoreductase | D-erythro-3-Methylmalate + Nicotinamide adenine dinucleotide → 2-Oxobutanoate + Carbon dioxide + Nicotinamide adenine dinucleotide - reduced | cytosol | - | 1053215.3.1671.peg | -
3-isopropylmalate dehydrogenase (EC 1.1.1.85) | 3-Carboxy-2-hydroxy-4-methylpentanoate + Nicotinamide adenine dinucleotide ⇌ 3-Carboxy-4-methyl-2-oxopentanoate + proton + Nicotinamide adenine dinucleotide - reduced | cytosol | 1.1.1.85 | 1053215.3.1671.peg | -
2-Oxo-4-methyl-3-carboxypentanoate decarboxylation | 3-Carboxy-4-methyl-2-oxopentanoate + proton → 4-methyl-2-oxopentanoate + Carbon dioxide | cytosol | 1.1.1.85 | - | -
3-isopropylmalate dehydratase | 3-Carboxy-2-hydroxy-4-methylpentanoate ⇌ 2-Isopropylmaleate + Water | cytosol | 4.2.1.33 | 1053215.3.1672_15.peg or 1053215.3.1673_16.peg | -
2-isopropylmalate hydratase | 2-Isopropylmaleate + Water ⇌ 3-Carboxy-3-hydroxy-4-methylpentanoate | cytosol | 4.2.1.33 | 1053215.3.1672_15.peg or 1053215.3.1673_16.peg | -
L-leucine:NAD+ oxidoreductase(deaminating) irreversible | Water + L-leucine + Nicotinamide adenine dinucleotide → 4-methyl-2-oxopentanoate + proton + Nicotinamide adenine dinucleotide - reduced + Ammonium | cytosol | - | 1053215.3.5058.peg | -
ile-L[c]:nad[c]+ oxidoreductase(deaminating) irreversible | Water + L-isoleucine + Nicotinamide adenine dinucleotide → 3-methyl-2-oxopentanoate + proton + Nicotinamide adenine dinucleotide - reduced + Ammonium | cytosol | - | 1053215.3.5058.peg | -
2-Methylacetyl-CoA thiolase | 2-methylacetoacetyl-CoA(4-) + Coenzyme A → Acetyl-CoA + Propanoyl-CoA | cytosol | 2.3.1.16 | IGU_RS30020 or (IGU_RS28180 or IGU_RS21985 or IGU_RS19750) | -
(2R,3S)-2-methylmalyl-CoA hydro-lyase (2-methylfumaryl-CoA-forming) | L-erythro-3-Methylmalyl-CoA ⇌ Water + proton + Mesaconyl-CoA | cytosol | - | WP_000025015.1 or WP_000911292.1 or WP_000776359.1 or IGU_RS24545 or WP_000454180.1 or WP_000914181.1 | -
methylmalonate-semialdehyde dehydrogenase (malonic semialdehyde) | Coenzyme A + 3-oxopropanoate + Nicotinamide adenine dinucleotide → Acetyl-CoA + Carbon dioxide + Nicotinamide adenine dinucleotide - reduced | cytosol | 1.2.1.27 | IGU_RS09940 | -

Genes: IGU_RS07530, IGU_RS05575, WP_000861139.1, IGU_RS22765, WP_000139774.1, IGU_RS09950, IGU_RS22775, IGU_RS22770, 1053215.3.1670.peg, 1053215.3.1667_6.peg, 1053215.3.1668_7.peg, 1053215.3.2064_6.peg, 1053215.3.2065_8.peg, WP_000103547.1, WP_000813474.1, WP_000095831.1, IGU_RS10535, IGU_RS05565, IGU_RS07520, IGU_RS07525, IGU_RS05570, WP_000822952.1, IGU_RS02460, IGU_RS21725, IGU_RS21720, IGU_RS30005, IGU_RS18365, IGU_RS30010, IGU_RS09930, IGU_RS28175, IGU_RS14430, IGU_RS12120, 1053215.3.1669.peg, 1053215.3.2066.peg, WP_001002073.1, IGU_RS26300, WP_000616748.1, 1053215.3.2067.peg, WP_000719411.1, IGU_RS09935, IGU_RS28185, WP_000486378.1, 1053215.3.1666_18.peg, 1053215.3.2063_18.peg, 1053215.3.1671.peg, 1053215.3.1672_15.peg, 1053215.3.1673_16.peg, 1053215.3.5058.peg, IGU_RS30020, IGU_RS28180, IGU_RS21985, IGU_RS19750, IGU_RS12125, IGU_RS12145, IGU_RS12140, WP_000025015.1, WP_000911292.1, WP_000776359.1, IGU_RS24545, WP_000454180.1, WP_000914181.1, IGU_RS09940